Cardiolipin Biosynthesis CL(18:1(9Z)/22:5(4Z,7Z,10Z,13Z,16Z)/20:3(11Z,14Z,17Z)/18:4(6Z,9Z,12Z,15Z)) (SMP0216022)

Organism: Homo sapiens
Category: Metabolite Pathway / Metabolic

Summary
Cardiolipin (CL) is an important component of the inner mitochondrial membrane where it constitutes about 20% of the total lipid composition. It is essential for the optimal function of numerous enzymes that are involved in mitochondrial energy metabolism (Wikipedia). Cardiolipin biosynthesis occurs mainly in the mitochondria, but there also exists an alternative synthesis route for CDP-diacylglycerol that takes place in the endoplasmic reticulum. This second route may supplement this pathway. All membrane-localized enzymes are coloured dark green in the image. First, dihydroxyacetone phosphate (or glycerone phosphate) from glycolysis is used by the cytosolic enzyme glycerol-3-phosphate dehydrogenase [NAD(+)] to synthesize sn-glycerol 3-phosphate. Second, the mitochondrial outer membrane enzyme glycerol-3-phosphate acyltransferase esterifies an acyl-group to the sn-1 position of sn-glycerol 3-phosphate to form 1-acyl-sn-glycerol 3-phosphate (lysophosphatidic acid or LPA). Third, the enzyme 1-acyl-sn-glycerol-3-phosphate acyltransferase converts LPA into phosphatidic acid (PA or 1,2-diacyl-sn-glycerol 3-phosphate) by esterifying an acyl-group to the sn-2 position of the glycerol backbone. PA is then transferred to the inner mitochondrial membrane to continue cardiolipin synthesis. Fourth, magnesium-dependent phosphatidate cytidylyltransferase catalyzes the conversion of PA into CDP-diacylglycerol. Fifth, CDP-diacylglycerol--glycerol-3-phosphate 3-phosphatidyltransferase synthesizes phosphatidylglycerophosphate (PGP). Sixth, phosphatidylglycerophosphatase and protein-tyrosine phosphatase dephosphorylates PGP to form phosphatidylglycerol (PG). Last, cardiolipin synthase catalyzes the synthesis of cardiolipin by transferring a phosphatidyl group from a second CDP-diacylglycerol to PG. It requires a divalent metal cation cofactor.

Reactions among these elements
1. Dihydroxyacetone phosphate + NADH => Glycerol 3-phosphate + NAD; catalysed by Glycerol-3-phosphate dehydrogenase [NAD(+)], cytoplasmic (GPD1)
2. Oleoyl-CoA + Glycerol 3-phosphate => Coenzyme A + LysoPA(18:1(9Z)/0:0); catalysed by Glycerol-3-phosphate acyltransferase (GPAM), glycerol-3-phosphate acyltransferase
3. LysoPA(18:1(9Z)/0:0) + Osbondoyl-CoA => PA(18:1(9Z)/22:5(4Z,7Z,10Z,13Z,16Z)) + Coenzyme A; catalysed by 1-Acyl-sn-glycerol-3-phosphate acyltransferase epsilon (AGPAT5)
4. Cytidine triphosphate + PA(18:1(9Z)/22:5(4Z,7Z,10Z,13Z,16Z)) => Pyrophosphate + CDP-DG(18:1(9Z)/22:5(4Z,7Z,10Z,13Z,16Z)); catalysed by Phosphatidate cytidylyltransferase 2 (CDS2)
5. CDP-DG(18:1(9Z)/22:5(4Z,7Z,10Z,13Z,16Z)) + Glycerol 3-phosphate => PGP(18:1(9Z)/22:5(4Z,7Z,10Z,13Z,16Z)) + Cytidine monophosphate; catalysed by CDP-diacylglycerol--glycerol-3-phosphate 3-phosphatidyltransferase, mitochondrial (PGS1)

Proteins
Glycerol-3-phosphate dehydrogenase [NAD(+)], cytoplasmic (GPD1, P21695); 1-Acyl-sn-glycerol-3-phosphate acyltransferase epsilon (AGPAT5, Q9NUQ2); Phosphatidate cytidylyltransferase 2 (CDS2, O95674); CDP-diacylglycerol--glycerol-3-phosphate 3-phosphatidyltransferase, mitochondrial (PGS1, Q32NB8); Phosphatidylglycerophosphatase and protein-tyrosine phosphatase 1 (PTPMT1, Q8WUK0); Cardiolipin synthase (CRLS1, Q9UJA2); Glycerol-3-phosphate acyltransferase

Genes in the diagram
GPAM

Metabolites
CDP-DG(18:1(9Z)/22:5(4Z,7Z,10Z,13Z,16Z)); Coenzyme A; Cytidine monophosphate; Cytidine triphosphate; Dihydroxyacetone phosphate; Glycerol 3-phosphate; Hydrogen Ion; LysoPA(18:1(9Z)/0:0); NAD; NADH; Oleoyl-CoA; Osbondoyl-CoA; PA(18:1(9Z)/22:5(4Z,7Z,10Z,13Z,16Z)); PG(16:0/16:0); PGP(18:1(9Z)/22:5(4Z,7Z,10Z,13Z,16Z)); Phosphate; Pyrophosphate; Water

References
PMID 16678169, PMID 21173190, PMID 22409430, PMID 18238778, PMID 24549054, PMID 7772607, PMID 14702039, PMID 17974005